One subsystem of Fischerella-sp-NIES-3754 (paromita98/RECONSTRUCTION-OF-GENOME-SCALE-METABOLIC-MODEL), a genome-scale metabolic model of an organism or community that the file does not name: 5 reactions and 3 genes.

reaction | equation | compartment | EC | gene rule | PMID
acetyl-CoA:phosphate acetyltransferase | Phosphate + Acetyl-CoA <-> CoA + Acetylphosphate | cytosol | 2.3.1.8 | - | -
ATP:acetate phosphotransferase | ATP + Acetate <-> ADP + Acetylphosphate | cytosol | 2.7.2.1 | NZ_AP017305_1_2369236_2368022 | -
pyruvate ferredoxin oxidoreductase | H+ + CO2 + Acetyl-CoA + 2 Reducedferredoxin <-> Pyruvate + CoA + 2 Oxidizedferredoxin | cytosol | 1.2.7.1 | - | -
(R)-Lactate:ferricytochrome-c-553 2-oxidoreductase | D-Lactate + 2 Ferricytochrome c-553 <-> Pyruvate + 2 Ferrocytochrome c-553 | cytosol | 1.1.2.5 | NZ_AP017305_1_3643559_3644977 | -
Hydrogen:ferricytochrome-c3 oxidoreductase | H2 + 2 Ferricytochrome c3 -> 2 H+ + 2 Ferrocytochrome c3 | cytosol | 1.12.2.1 | NZ_AP017305_1_712616_714196 | -

Genes: NZ_AP017305_1_2369236_2368022, NZ_AP017305_1_712616_714196, NZ_AP017305_1_3643559_3644977

Subsystem: lactate fermentation to acetate, CO2 and hydrogen (Desulfovibrionales)